Cardiolipin Biosynthesis CL(i-13:0/i-14:0/i-22:0/i-17:0) (SMP0057837, PW058762)

Organism: Homo sapiens
Category: Disease

Summary
Cardiolipin (CL) is an important component of the inner mitochondrial membrane where it constitutes about 20% of the total lipid composition. It is essential for the optimal function of numerous enzymes that are involved in mitochondrial energy metabolism. (Wikipedia) Cardiolipin biosynthesis occurs mainly in the mitochondria, but there also exists an alternative synthesis route for CDP-diacylglycerol that takes place in the endoplasmic reticulum. This second route may supplement this pathway. All membrane-localized enzymes are coloured dark green in the image. First, dihydroxyacetone phosphate (or glycerone phosphate) from glycolysis is used by the cytosolic enzyme glycerol-3-phosphate dehydrogenase [NAD(+)] to synthesize sn-glycerol 3-phosphate. Second, the mitochondrial outer membrane enzyme glycerol-3-phosphate acyltransferase esterifies an acyl-group to the sn-1 position of sn-glycerol 3-phosphate to form 1-acyl-sn-glycerol 3-phosphate (lysophosphatidic acid or LPA). Third, the enzyme 1-acyl-sn-glycerol-3-phosphate acyltransferase converts LPA into phosphatidic acid (PA or 1,2-diacyl-sn-glycerol 3-phosphate) by esterifying an acyl-group to the sn-2 position of the glycerol backbone. PA is then transferred to the inner mitochondrial membrane to continue cardiolipin synthesis. Fourth, magnesium-dependent phosphatidate cytidylyltransferase catalyzes the conversion of PA into CDP-diacylglycerol. Fifth, CDP-diacylglycerol--glycerol-3-phosphate 3-phosphatidyltransferase synthesizes phosphatidylglycerophosphate (PGP). Sixth, phosphatidylglycerophosphatase and protein-tyrosine phosphatase dephosphorylates PGP to form phosphatidylglycerol (PG). Last, cardiolipin synthase catalyzes the synthesis of cardiolipin by transferring a phosphatidyl group from a second CDP-diacylglycerol to PG. It requires a divalent metal cation cofactor. Newly synthesized cardiolipins undergo remodeling, a process carried out by the enzyme tafazzin. A mutated tafazzin gene disrupts this post-synthetic remodeling and causes Barth syndrome (BTHS), an X-linked human disease (PMID: 16973164). BTHS patients seem to lack acyl specificity and consequently, many potential cardiolipin species can exist (PMID: 16226238).

Proteins
Phosphatidate cytidylyltransferase 2 (CDS2, O95674); Cardiolipin synthase (CRLS1, Q9UJA2); CDP-diacylglycerol--glycerol-3-phosphate 3-phosphatidyltransferase, mitochondrial (PGS1, Q32NB8); Glycerol-3-phosphate acyltransferase 1, mitochondrial (GPAM, Q9HCL2); Glycerol-3-phosphate dehydrogenase [NAD(+)], cytoplasmic (GPD1, P21695); Phosphatidylglycerophosphatase and protein-tyrosine phosphatase 1 (PTPMT1, Q8WUK0); 1-acyl-sn-glycerol-3-phosphate acyltransferase epsilon (AGPAT5, Q9NUQ2)

Metabolites
CDP-DG(i-13:0/i-14:0); CDP-DG(i-22:0/i-17:0); CL(i-13:0/i-14:0/i-22:0/i-17:0); Coenzyme A; Cytidine monophosphate; Cytidine triphosphate; Dihydroxyacetone phosphate; Glycerol 3-phosphate; Hydrogen Ion; Isotetradecanoyl-CoA; Isotridecanoyl-CoA; LPA(i-13:0/0:0); NAD; NADH; PA(i-13:0/i-14:0); PG(i-13:0/i-14:0); PGP(i-13:0/i-14:0); Phosphate; Pyrophosphate; Water

Reactions
1. NADH + Dihydroxyacetone phosphate + Hydrogen Ion => NAD + Glycerol 3-phosphate; catalyst: Glycerol-3-phosphate dehydrogenase [NAD(+)], cytoplasmic (GPD1)
2. Isotridecanoyl-CoA + Glycerol 3-phosphate => Coenzyme A + LPA(i-13:0/0:0); catalyst: Glycerol-3-phosphate acyltransferase 1, mitochondrial (GPAM)
3. LPA(i-13:0/0:0) + Isotetradecanoyl-CoA => Coenzyme A + PA(i-13:0/i-14:0); catalyst: 1-acyl-sn-glycerol-3-phosphate acyltransferase epsilon (AGPAT5)
4. Cytidine triphosphate + PA(i-13:0/i-14:0) => CDP-DG(i-13:0/i-14:0) + Pyrophosphate; catalyst: Phosphatidate cytidylyltransferase 2 (CDS2); EC 2.7.7.41
5. CDP-DG(i-13:0/i-14:0) + Glycerol 3-phosphate => Cytidine monophosphate + PGP(i-13:0/i-14:0); catalyst: CDP-diacylglycerol--glycerol-3-phosphate 3-phosphatidyltransferase, mitochondrial (PGS1); EC 2.7.8.5
6. Water + PGP(i-13:0/i-14:0) => Phosphate + PG(i-13:0/i-14:0); catalyst: Phosphatidylglycerophosphatase and protein-tyrosine phosphatase 1 (PTPMT1)
7. CDP-DG(i-22:0/i-17:0) + PG(i-13:0/i-14:0) => Cytidine monophosphate + CL(i-13:0/i-14:0/i-22:0/i-17:0); catalyst: Cardiolipin synthase (CRLS1)

Linked pathways
Glycolysis via Dihydroxyacetone phosphate

References
PMID 16678169, PMID 21173190, PMID 22409430, PMID 18238778, PMID 16460752, PMID 24549054, PMID 7772607, PMID 14702039, PMID 17974005